Cardiolipin Biosynthesis CL(14:0/22:6(4Z,7Z,10Z,13Z,16Z,19Z)/18:1(9Z)/20:4(5Z,8Z,11Z,14Z)) (SMP0221397)

Organism: Homo sapiens
Category: Metabolite Pathway / Metabolic

Description
Cardiolipin (CL) is an important component of the inner mitochondrial membrane where it constitutes about 20% of the total lipid composition. It is essential for the optimal function of numerous enzymes that are involved in mitochondrial energy metabolism (Wikipedia). Cardiolipin biosynthesis occurs mainly in the mitochondria, but there also exists an alternative synthesis route for CDP-diacylglycerol that takes place in the endoplasmic reticulum. This second route may supplement this pathway. All membrane-localized enzymes are coloured dark green in the image. First, dihydroxyacetone phosphate (or glycerone phosphate) from glycolysis is used by the cytosolic enzyme glycerol-3-phosphate dehydrogenase [NAD(+)] to synthesize sn-glycerol 3-phosphate. Second, the mitochondrial outer membrane enzyme glycerol-3-phosphate acyltransferase esterifies an acyl-group to the sn-1 position of sn-glycerol 3-phosphate to form 1-acyl-sn-glycerol 3-phosphate (lysophosphatidic acid or LPA). Third, the enzyme 1-acyl-sn-glycerol-3-phosphate acyltransferase converts LPA into phosphatidic acid (PA or 1,2-diacyl-sn-glycerol 3-phosphate) by esterifying an acyl-group to the sn-2 position of the glycerol backbone. PA is then transferred to the inner mitochondrial membrane to continue cardiolipin synthesis. Fourth, magnesium-dependent phosphatidate cytidylyltransferase catalyzes the conversion of PA into CDP-diacylglycerol. Fifth, CDP-diacylglycerol--glycerol-3-phosphate 3-phosphatidyltransferase synthesizes phosphatidylglycerophosphate (PGP). Sixth, phosphatidylglycerophosphatase and protein-tyrosine phosphatase dephosphorylates PGP to form phosphatidylglycerol (PG). Last, cardiolipin synthase catalyzes the synthesis of cardiolipin by transferring a phosphatidyl group from a second CDP-diacylglycerol to PG. It requires a divalent metal cation cofactor.

Reactions among these elements
1. Dihydroxyacetone phosphate + NADH => Glycerol 3-phosphate + NAD; enzyme: Glycerol-3-phosphate dehydrogenase [NAD(+)], cytoplasmic (GPD1)
2. CDP-DG(14:0/18:1(9Z)) + Glycerol 3-phosphate => PGP(14:0/18:1(9Z)) + Cytidine monophosphate; enzyme: CDP-diacylglycerol--glycerol-3-phosphate 3-phosphatidyltransferase, mitochondrial
3. Tetradecanoyl-CoA  + Glycerol 3-phosphate => Coenzyme A + LysoPA(14:0/0:0); enzyme: Glycerol-3-phosphate acyltransferase (GPAM), glycerol-3-phosphate acyltransferase
4. LysoPA(14:0/0:0) + Oleoyl-CoA => Coenzyme A + PA(14:0/18:1(9Z)); enzyme: 1-Acyl-sn-glycerol-3-phosphate acyltransferase epsilon

Proteins
Glycerol-3-phosphate dehydrogenase [NAD(+)], cytoplasmic (GPD1, P21695); 1-Acyl-sn-glycerol-3-phosphate acyltransferase epsilon (AGPAT5, Q9NUQ2); Phosphatidate cytidylyltransferase 2 (CDS2, O95674); CDP-diacylglycerol--glycerol-3-phosphate 3-phosphatidyltransferase, mitochondrial (PGS1, Q32NB8); Phosphatidylglycerophosphatase and protein-tyrosine phosphatase 1 (PTPMT1, Q8WUK0); Cardiolipin synthase (CRLS1, Q9UJA2); Glycerol-3-phosphate acyltransferase

Genes in the diagram
GPAM

Metabolites
CDP-DG(14:0/18:1(9Z)); Coenzyme A; Cytidine monophosphate; Cytidine triphosphate; Dihydroxyacetone phosphate; Glycerol 3-phosphate; Hydrogen Ion; LysoPA(14:0/0:0); NAD; NADH; Oleoyl-CoA; PA(14:0/18:1(9Z)); PG(16:0/16:0); PGP(14:0/18:1(9Z)); Phosphate; Pyrophosphate; Tetradecanoyl-CoA ; Water

References
PMID 16678169, PMID 21173190, PMID 22409430, PMID 18238778, PMID 24549054, PMID 7772607, PMID 14702039, PMID 17974005